One subsystem of . (ModelSEED/MicrobiomeNotebooks), a genome-scale metabolic model of Mitsuokella multacida DSM 20544: 4 reactions and 5 genes.
The model file names no subsystems; reactions are grouped by the subsystem or pathway that their identifiers have in BiGG, VMH, KEGG or MetaCyc, so a group may be only a fragment of its pathway.

reaction | equation | compartment | EC | gene rule | PMID
ATP:5-dehydro-2-deoxy-D-gluconate 6-phosphotransferase | ATP + 5-Dehydro-2-deoxy-D-gluconate => ADP + H+ + DKHP | cytosol | 2.7.1.92 | JACGKO_01310 | -
2-Deoxy-5-keto-D-gluconic acid 6-phosphate Dihydroxyacetone phosphate-lyase | DKHP <=> Glycerone-phosphate + 3-Oxopropanoate | cytosol | 4.1.2.29 | JACGKO_01305 | -
5-Deoxy-glucuranate isomerase | 5-Deoxy glucuronic acid <=> DKH | cytosol | 5.3.1.- | JACGKO_01315 or JACGKO_01315 | -
2,4,6/3,5-Pentahydroxycyclohexanone hydro-lyase | 2-Inosose => H2O + DKDI | cytosol | 4.2.1.44 | JACGKO_01325 or JACGKO_10500 | -

Subsystem: Inositol phosphate metabolism